One subsystem of sboModelWorkspacePreProteins (franciscozorrilla/Chalmers-iGEM2018), a genome-scale metabolic model of an organism or community that the file does not name: 572 reactions and 43 genes (part 4 of 5).

327. CL (1-16:0, 2-18:1, 3-18:1, 4-16:1) phospholipase (1-position), mitochondrial membrane, EC 3.5.1.-
   H2O + cardiolipin (1-16:0, 2-18:1, 3-18:1, 4-16:1) → H+ + palmitate + monolysocardiolipin (2-18:1, 3-18:1, 4-16:1)  (mitochondrial membrane)
   Genes: KQC43780.1
   Note: Reaction included by getModelFromHomology

328. MLCL (1-16:0, 2-18:1, 4-16:1):PC (1-16:0, 2-18:1) acyltransferase, mitochondrial membrane, EC 2.3.1.23
   monolysocardiolipin (1-16:0, 2-18:1, 4-16:1) + phosphatidylcholine (1-16:0, 2-18:1) ⇌ cardiolipin (1-16:0, 2-18:1, 3-18:1, 4-16:1) + 1-acylglycerophosphocholine (16:0)  (mitochondrial membrane)
   Genes: KQC40735.1
   Note: Reaction included by getModelFromHomology

329. MLCL (1-16:0, 2-18:1, 4-16:1):PC (1-16:1, 2-18:1) acyltransferase, mitochondrial membrane, EC 2.3.1.23
   monolysocardiolipin (1-16:0, 2-18:1, 4-16:1) + phosphatidylcholine (1-16:1, 2-18:1) ⇌ cardiolipin (1-16:0, 2-18:1, 3-18:1, 4-16:1) + 1-acylglycerophosphocholine (16:1)  (mitochondrial membrane)
   Genes: KQC40735.1
   Note: Reaction included by getModelFromHomology

330. MLCL (1-16:0, 2-18:1, 4-16:1):PC (1-18:0, 2-18:1) acyltransferase, mitochondrial membrane, EC 2.3.1.23
   monolysocardiolipin (1-16:0, 2-18:1, 4-16:1) + phosphatidylcholine (1-18:0, 2-18:1) ⇌ cardiolipin (1-16:0, 2-18:1, 3-18:1, 4-16:1) + 1-acylglycerophosphocholine (18:0)  (mitochondrial membrane)
   Genes: KQC40735.1
   Note: Reaction included by getModelFromHomology

331. MLCL (1-16:0, 2-18:1, 4-18:1):PC (1-18:0, 2-16:1) acyltransferase, mitochondrial membrane, EC 2.3.1.23
   monolysocardiolipin (1-16:0, 2-18:1, 4-18:1) + phosphatidylcholine (1-18:0, 2-16:1) ⇌ cardiolipin (1-16:0, 2-18:1, 3-16:1, 4-18:1) + 1-acylglycerophosphocholine (18:0)  (mitochondrial membrane)
   Genes: KQC40735.1
   Note: Reaction included by getModelFromHomology

332. CL (1-16:0, 2-18:1, 3-16:1, 4-18:1) phospholipase (1-position), mitochondrial membrane, EC 3.5.1.-
   H2O + cardiolipin (1-16:0, 2-18:1, 3-16:1, 4-18:1) → H+ + palmitate + monolysocardiolipin (2-18:1, 3-16:1, 4-18:1)  (mitochondrial membrane)
   Genes: KQC43780.1
   Note: Reaction included by getModelFromHomology

333. MLCL (2-18:1, 3-16:1, 4-18:1):PC (1-16:1, 2-18:1) acyltransferase, mitochondrial membrane, EC 2.3.1.23
   monolysocardiolipin (2-18:1, 3-16:1, 4-18:1) + phosphatidylcholine (1-16:1, 2-18:1) ⇌ 1-acylglycerophosphocholine (16:1) + cardiolipin (1-18:1, 2-18:1, 3-16:1, 4-18:1)  (mitochondrial membrane)
   Genes: KQC40735.1
   Note: Reaction included by getModelFromHomology

334. MLCL (2-18:1, 3-16:0, 4-18:1):PC (1-16:1, 2-18:1) acyltransferase, mitochondrial membrane, EC 2.3.1.23
   monolysocardiolipin (2-18:1, 3-16:0, 4-18:1) + phosphatidylcholine (1-16:1, 2-18:1) ⇌ 1-acylglycerophosphocholine (16:1) + cardiolipin (1-18:1, 2-18:1, 3-16:0, 4-18:1)  (mitochondrial membrane)
   Genes: KQC40735.1
   Note: Reaction included by getModelFromHomology

335. MLCL (1-16:0, 2-16:1, 4-18:1):PC (1-16:1, 2-18:1) acyltransferase, mitochondrial membrane, EC 2.3.1.23
   monolysocardiolipin (1-16:0, 2-16:1, 4-18:1) + phosphatidylcholine (1-16:1, 2-18:1) ⇌ 1-acylglycerophosphocholine (16:1) + cardiolipin (1-16:0, 2-16:1, 3-18:1, 4-18:1)  (mitochondrial membrane)
   Genes: KQC40735.1
   Note: Reaction included by getModelFromHomology

336. MLCL (1-16:1, 2-16:1, 4-18:1):PC (1-16:1, 2-18:1) acyltransferase, mitochondrial membrane, EC 2.3.1.23
   monolysocardiolipin (1-16:1, 2-16:1, 4-18:1) + phosphatidylcholine (1-16:1, 2-18:1) ⇌ 1-acylglycerophosphocholine (16:1) + cardiolipin (1-16:1, 2-16:1, 3-18:1, 4-18:1)  (mitochondrial membrane)
   Genes: KQC40735.1
   Note: Reaction included by getModelFromHomology

337. MLCL (1-18:0, 2-16:1, 4-18:1):PC (1-16:1, 2-18:1) acyltransferase, mitochondrial membrane, EC 2.3.1.23
   monolysocardiolipin (1-18:0, 2-16:1, 4-18:1) + phosphatidylcholine (1-16:1, 2-18:1) ⇌ 1-acylglycerophosphocholine (16:1) + cardiolipin (1-18:0, 2-16:1, 3-18:1, 4-18:1)  (mitochondrial membrane)
   Genes: KQC40735.1
   Note: Reaction included by getModelFromHomology

338. MLCL (1-18:1, 2-16:1, 4-18:1):PC (1-16:1, 2-18:1) acyltransferase, mitochondrial membrane, EC 2.3.1.23
   monolysocardiolipin (1-18:1, 2-16:1, 4-18:1) + phosphatidylcholine (1-16:1, 2-18:1) ⇌ 1-acylglycerophosphocholine (16:1) + cardiolipin (1-18:1, 2-16:1, 3-18:1, 4-18:1)  (mitochondrial membrane)
   Genes: KQC40735.1
   Note: Reaction included by getModelFromHomology

339. MLCL (1-16:0, 2-18:1, 4-18:1):PC (1-16:1, 2-16:1) acyltransferase, mitochondrial membrane, EC 2.3.1.23
   monolysocardiolipin (1-16:0, 2-18:1, 4-18:1) + phosphatidylcholine (1-16:1, 2-16:1) ⇌ cardiolipin (1-16:0, 2-18:1, 3-16:1, 4-18:1) + 1-acylglycerophosphocholine (16:1)  (mitochondrial membrane)
   Genes: KQC40735.1
   Note: Reaction included by getModelFromHomology

340. MLCL (1-16:0, 2-18:1, 4-18:1):PC (1-16:0, 2-16:1) acyltransferase, mitochondrial membrane, EC 2.3.1.23
   monolysocardiolipin (1-16:0, 2-18:1, 4-18:1) + phosphatidylcholine (1-16:0, 2-16:1) ⇌ cardiolipin (1-16:0, 2-18:1, 3-16:1, 4-18:1) + 1-acylglycerophosphocholine (16:0)  (mitochondrial membrane)
   Genes: KQC40735.1
   Note: Reaction included by getModelFromHomology

341. MLCL (1-16:0, 2-18:1, 4-18:1):PC (1-18:1, 2-16:1) acyltransferase, mitochondrial membrane, EC 2.3.1.23
   monolysocardiolipin (1-16:0, 2-18:1, 4-18:1) + phosphatidylcholine (1-18:1, 2-16:1) ⇌ cardiolipin (1-16:0, 2-18:1, 3-16:1, 4-18:1) + 1-acylglycerophosphocholine (18:1)  (mitochondrial membrane)
   Genes: KQC40735.1
   Note: Reaction included by getModelFromHomology

342. MLCL (1-16:0, 2-18:1, 4-18:1):PC (1-18:1, 2-18:1) acyltransferase, mitochondrial membrane, EC 2.3.1.23
   monolysocardiolipin (1-16:0, 2-18:1, 4-18:1) + phosphatidylcholine (1-18:1, 2-18:1) ⇌ 1-acylglycerophosphocholine (18:1) + cardiolipin (1-16:0, 2-18:1, 3-18:1, 4-18:1)  (mitochondrial membrane)
   Genes: KQC40735.1
   Note: Reaction included by getModelFromHomology

343. MLCL (1-16:1, 2-18:1, 4-18:1):PC (1-18:1, 2-18:1) acyltransferase, mitochondrial membrane, EC 2.3.1.23
   monolysocardiolipin (1-16:1, 2-18:1, 4-18:1) + phosphatidylcholine (1-18:1, 2-18:1) ⇌ 1-acylglycerophosphocholine (18:1) + cardiolipin (1-16:1, 2-18:1, 3-18:1, 4-18:1)  (mitochondrial membrane)
   Genes: KQC40735.1
   Note: Reaction included by getModelFromHomology

344. MLCL (1-16:1, 2-18:1, 4-18:1):PC (1-16:0, 2-18:1) acyltransferase, mitochondrial membrane, EC 2.3.1.23
   monolysocardiolipin (1-16:1, 2-18:1, 4-18:1) + phosphatidylcholine (1-16:0, 2-18:1) ⇌ 1-acylglycerophosphocholine (16:0) + cardiolipin (1-16:1, 2-18:1, 3-18:1, 4-18:1)  (mitochondrial membrane)
   Genes: KQC40735.1
   Note: Reaction included by getModelFromHomology

345. MLCL (1-16:0, 2-18:1, 4-18:1):PC (1-16:0, 2-18:1) acyltransferase, mitochondrial membrane, EC 2.3.1.23
   monolysocardiolipin (1-16:0, 2-18:1, 4-18:1) + phosphatidylcholine (1-16:0, 2-18:1) ⇌ 1-acylglycerophosphocholine (16:0) + cardiolipin (1-16:0, 2-18:1, 3-18:1, 4-18:1)  (mitochondrial membrane)
   Genes: KQC40735.1
   Note: Reaction included by getModelFromHomology

346. MLCL (1-16:0, 2-18:1, 4-18:1):PC (1-16:1, 2-18:1) acyltransferase, mitochondrial membrane, EC 2.3.1.23
   monolysocardiolipin (1-16:0, 2-18:1, 4-18:1) + phosphatidylcholine (1-16:1, 2-18:1) ⇌ 1-acylglycerophosphocholine (16:1) + cardiolipin (1-16:0, 2-18:1, 3-18:1, 4-18:1)  (mitochondrial membrane)
   Genes: KQC40735.1
   Note: Reaction included by getModelFromHomology

347. MLCL (1-16:1, 2-18:1, 4-18:1):PC (1-16:1, 2-18:1) acyltransferase, mitochondrial membrane, EC 2.3.1.23
   monolysocardiolipin (1-16:1, 2-18:1, 4-18:1) + phosphatidylcholine (1-16:1, 2-18:1) ⇌ 1-acylglycerophosphocholine (16:1) + cardiolipin (1-16:1, 2-18:1, 3-18:1, 4-18:1)  (mitochondrial membrane)
   Genes: KQC40735.1
   Note: Reaction included by getModelFromHomology

348. MLCL (1-16:1, 2-18:1, 4-18:1):PC (1-18:0, 2-18:1) acyltransferase, mitochondrial membrane, EC 2.3.1.23
   monolysocardiolipin (1-16:1, 2-18:1, 4-18:1) + phosphatidylcholine (1-18:0, 2-18:1) ⇌ 1-acylglycerophosphocholine (18:0) + cardiolipin (1-16:1, 2-18:1, 3-18:1, 4-18:1)  (mitochondrial membrane)
   Genes: KQC40735.1
   Note: Reaction included by getModelFromHomology

349. MLCL (1-16:0, 2-18:1, 4-18:1):PC (1-18:0, 2-18:1) acyltransferase, mitochondrial membrane, EC 2.3.1.23
   monolysocardiolipin (1-16:0, 2-18:1, 4-18:1) + phosphatidylcholine (1-18:0, 2-18:1) ⇌ 1-acylglycerophosphocholine (18:0) + cardiolipin (1-16:0, 2-18:1, 3-18:1, 4-18:1)  (mitochondrial membrane)
   Genes: KQC40735.1
   Note: Reaction included by getModelFromHomology

350. CL (1-16:0, 2-16:1, 3-16:0, 4-16:1) phospholipase (3-position), mitochondrial membrane, EC 3.5.1.-
   H2O + cardiolipin (1-16:0, 2-16:1, 3-16:0, 4-16:1) → H+ + palmitate + monolysocardiolipin (1-16:0, 2-16:1, 4-16:1)  (mitochondrial membrane)
   Genes: KQC43780.1
   Note: Reaction included by getModelFromHomology

351. CL synthase (1-16:1, 2-16:1, 3-16:0, 4-16:1), mitochondrial membrane, EC 2.7.8.41
   CDP-diacylglycerol (1-16:1, 2-16:1) + phosphatidylglycerol (1-16:0, 2-16:1) → H+ + CMP + cardiolipin (1-16:1, 2-16:1, 3-16:0, 4-16:1)  (mitochondrial membrane)
   Genes: KQC45093.1
   Note: Reaction included by getModelFromHomology

352. CL synthase (1-18:0, 2-16:1, 3-16:0, 4-16:1), mitochondrial membrane, EC 2.7.8.41
   CDP-diacylglycerol (1-18:0, 2-16:1) + phosphatidylglycerol (1-16:0, 2-16:1) → H+ + CMP + cardiolipin (1-18:0, 2-16:1, 3-16:0, 4-16:1)  (mitochondrial membrane)
   Genes: KQC45093.1
   Note: Reaction included by getModelFromHomology

353. CL (1-18:0, 2-16:1, 3-16:0, 4-16:1) phospholipase (1-position), mitochondrial membrane, EC 3.5.1.-
   H2O + cardiolipin (1-18:0, 2-16:1, 3-16:0, 4-16:1) → H+ + monolysocardiolipin (2-16:1, 3-16:0, 4-16:1) + stearate  (mitochondrial membrane)
   Genes: KQC43780.1
   Note: Reaction included by getModelFromHomology

354. CL (1-18:0, 2-16:1, 3-16:0, 4-16:1) phospholipase (3-position), mitochondrial membrane, EC 3.5.1.-
   H2O + cardiolipin (1-18:0, 2-16:1, 3-16:0, 4-16:1) → H+ + palmitate + monolysocardiolipin (1-18:0, 2-16:1, 4-16:1)  (mitochondrial membrane)
   Genes: KQC43780.1
   Note: Reaction included by getModelFromHomology

355. CL synthase (1-18:1, 2-16:1, 3-16:0, 4-16:1), mitochondrial membrane, EC 2.7.8.41
   CDP-diacylglycerol (1-18:1, 2-16:1) + phosphatidylglycerol (1-16:0, 2-16:1) → H+ + CMP + cardiolipin (1-18:1, 2-16:1, 3-16:0, 4-16:1)  (mitochondrial membrane)
   Genes: KQC45093.1
   Note: Reaction included by getModelFromHomology

356. CL synthase (1-16:0, 2-18:1, 3-16:0, 4-16:1), mitochondrial membrane, EC 2.7.8.41
   CDP-diacylglycerol (1-16:0, 2-18:1) + phosphatidylglycerol (1-16:0, 2-16:1) → H+ + CMP + cardiolipin (1-16:0, 2-18:1, 3-16:0, 4-16:1)  (mitochondrial membrane)
   Genes: KQC45093.1
   Note: Reaction included by getModelFromHomology

357. CL (1-16:0, 2-18:1, 3-16:0, 4-16:1) phospholipase (1-position), mitochondrial membrane, EC 3.5.1.-
   H2O + cardiolipin (1-16:0, 2-18:1, 3-16:0, 4-16:1) → H+ + palmitate + monolysocardiolipin (2-18:1, 3-16:0, 4-16:1)  (mitochondrial membrane)
   Genes: KQC43780.1
   Note: Reaction included by getModelFromHomology

358. CL (1-16:0, 2-18:1, 3-16:0, 4-16:1) phospholipase (3-position), mitochondrial membrane, EC 3.5.1.-
   H2O + cardiolipin (1-16:0, 2-18:1, 3-16:0, 4-16:1) → H+ + palmitate + monolysocardiolipin (1-16:0, 2-18:1, 4-16:1)  (mitochondrial membrane)
   Genes: KQC43780.1
   Note: Reaction included by getModelFromHomology

359. CL synthase (1-16:1, 2-18:1, 3-16:0, 4-16:1), mitochondrial membrane, EC 2.7.8.41
   CDP-diacylglycerol (1-16:1, 2-18:1) + phosphatidylglycerol (1-16:0, 2-16:1) → H+ + CMP + cardiolipin (1-16:1, 2-18:1, 3-16:0, 4-16:1)  (mitochondrial membrane)
   Genes: KQC45093.1
   Note: Reaction included by getModelFromHomology

360. PG phospholipase C (1-16:0, 2-16:1), mitochondrial membrane, EC 3.1.4.-
   H2O + phosphatidylglycerol (1-16:0, 2-16:1) → H+ + glycerol 3-phosphate + diglyceride (1-16:0, 2-16:1)  (mitochondrial membrane)
   Genes: KQC40435.1
   Note: Reaction included by getModelFromHomology

361. phosphatidylglycerolphosphate synthase (1-16:1, 2-16:1), mitochondrial membrane, EC 2.7.8.5
   CDP-diacylglycerol (1-16:1, 2-16:1) + glycerol 3-phosphate → H+ + CMP + 3-(3-sn-phosphatidyl)-sn-glycerol 1-phosphate (1-16:1, 2-16:1)  (mitochondrial membrane)
   Genes: KQC45272.1
   Note: Reaction included by getModelFromHomology

362. PGP phosphatase (1-16:1, 2-16:1), mitochondrial membrane, EC 3.1.3.27
   3-(3-sn-phosphatidyl)-sn-glycerol 1-phosphate (1-16:1, 2-16:1) + H2O → phosphate + phosphatidylglycerol (1-16:1, 2-16:1)  (mitochondrial membrane)
   Genes: KQC43474.1
   Note: Reaction included by getModelFromHomology

363. CL synthase (1-16:0, 2-16:1, 3-16:1, 4-16:1), mitochondrial membrane, EC 2.7.8.41
   CDP-diacylglycerol (1-16:0, 2-16:1) + phosphatidylglycerol (1-16:1, 2-16:1) → H+ + CMP + cardiolipin (1-16:0, 2-16:1, 3-16:1, 4-16:1)  (mitochondrial membrane)
   Genes: KQC45093.1
   Note: Reaction included by getModelFromHomology

364. CL synthase (1-16:1, 2-16:1, 3-16:1, 4-16:1), mitochondrial membrane, EC 2.7.8.41
   CDP-diacylglycerol (1-16:1, 2-16:1) + phosphatidylglycerol (1-16:1, 2-16:1) → H+ + CMP + cardiolipin (1-16:1, 2-16:1, 3-16:1, 4-16:1)  (mitochondrial membrane)
   Genes: KQC45093.1
   Note: Reaction included by getModelFromHomology

365. CL synthase (1-18:0, 2-16:1, 3-16:1, 4-16:1), mitochondrial membrane, EC 2.7.8.41
   CDP-diacylglycerol (1-18:0, 2-16:1) + phosphatidylglycerol (1-16:1, 2-16:1) → H+ + CMP + cardiolipin (1-18:0, 2-16:1, 3-16:1, 4-16:1)  (mitochondrial membrane)
   Genes: KQC45093.1
   Note: Reaction included by getModelFromHomology

366. CL synthase (1-18:1, 2-16:1, 3-16:1, 4-16:1), mitochondrial membrane, EC 2.7.8.41
   CDP-diacylglycerol (1-18:1, 2-16:1) + phosphatidylglycerol (1-16:1, 2-16:1) → H+ + CMP + cardiolipin (1-18:1, 2-16:1, 3-16:1, 4-16:1)  (mitochondrial membrane)
   Genes: KQC45093.1
   Note: Reaction included by getModelFromHomology

367. CL synthase (1-16:0, 2-18:1, 3-16:1, 4-16:1), mitochondrial membrane, EC 2.7.8.41
   CDP-diacylglycerol (1-16:0, 2-18:1) + phosphatidylglycerol (1-16:1, 2-16:1) → H+ + CMP + cardiolipin (1-16:0, 2-18:1, 3-16:1, 4-16:1)  (mitochondrial membrane)
   Genes: KQC45093.1
   Note: Reaction included by getModelFromHomology

368. CL synthase (1-16:1, 2-18:1, 3-16:1, 4-16:1), mitochondrial membrane, EC 2.7.8.41
   CDP-diacylglycerol (1-16:1, 2-18:1) + phosphatidylglycerol (1-16:1, 2-16:1) → H+ + CMP + cardiolipin (1-16:1, 2-18:1, 3-16:1, 4-16:1)  (mitochondrial membrane)
   Genes: KQC45093.1
   Note: Reaction included by getModelFromHomology

369. PG phospholipase C (1-16:1, 2-16:1), mitochondrial membrane, EC 3.1.4.-
   H2O + phosphatidylglycerol (1-16:1, 2-16:1) → H+ + glycerol 3-phosphate + diglyceride (1-16:1, 2-16:1)  (mitochondrial membrane)
   Genes: KQC40435.1
   Note: Reaction included by getModelFromHomology

370. phosphatidylglycerolphosphate synthase (1-18:0, 2-16:1), mitochondrial membrane, EC 2.7.8.5
   CDP-diacylglycerol (1-18:0, 2-16:1) + glycerol 3-phosphate → H+ + CMP + 3-(3-sn-phosphatidyl)-sn-glycerol 1-phosphate (1-18:0, 2-16:1)  (mitochondrial membrane)
   Genes: KQC45272.1
   Note: Reaction included by getModelFromHomology

371. PGP phosphatase (1-18:0, 2-16:1), mitochondrial membrane, EC 3.1.3.27
   3-(3-sn-phosphatidyl)-sn-glycerol 1-phosphate (1-18:0, 2-16:1) + H2O → phosphate + phosphatidylglycerol (1-18:0, 2-16:1)  (mitochondrial membrane)
   Genes: KQC43474.1
   Note: Reaction included by getModelFromHomology

372. CL synthase (1-16:0, 2-16:1, 3-18:0, 4-16:1), mitochondrial membrane, EC 2.7.8.41
   CDP-diacylglycerol (1-16:0, 2-16:1) + phosphatidylglycerol (1-18:0, 2-16:1) → H+ + CMP + cardiolipin (1-16:0, 2-16:1, 3-18:0, 4-16:1)  (mitochondrial membrane)
   Genes: KQC45093.1
   Note: Reaction included by getModelFromHomology

373. CL (1-16:0, 2-16:1, 3-18:0, 4-16:1) phospholipase (1-position), mitochondrial membrane, EC 3.5.1.-
   H2O + cardiolipin (1-16:0, 2-16:1, 3-18:0, 4-16:1) → H+ + palmitate + monolysocardiolipin (2-16:1, 3-18:0, 4-16:1)  (mitochondrial membrane)
   Genes: KQC43780.1
   Note: Reaction included by getModelFromHomology

374. CL (1-16:0, 2-16:1, 3-18:0, 4-16:1) phospholipase (3-position), mitochondrial membrane, EC 3.5.1.-
   H2O + cardiolipin (1-16:0, 2-16:1, 3-18:0, 4-16:1) → H+ + stearate + monolysocardiolipin (1-16:0, 2-16:1, 4-16:1)  (mitochondrial membrane)
   Genes: KQC43780.1
   Note: Reaction included by getModelFromHomology

375. CL synthase (1-16:1, 2-16:1, 3-18:0, 4-16:1), mitochondrial membrane, EC 2.7.8.41
   CDP-diacylglycerol (1-16:1, 2-16:1) + phosphatidylglycerol (1-18:0, 2-16:1) → H+ + CMP + cardiolipin (1-16:1, 2-16:1, 3-18:0, 4-16:1)  (mitochondrial membrane)
   Genes: KQC45093.1
   Note: Reaction included by getModelFromHomology

376. CL synthase (1-18:0, 2-16:1, 3-18:0, 4-16:1), mitochondrial membrane, EC 2.7.8.41
   CDP-diacylglycerol (1-18:0, 2-16:1) + phosphatidylglycerol (1-18:0, 2-16:1) → H+ + CMP + cardiolipin (1-18:0, 2-16:1, 3-18:0, 4-16:1)  (mitochondrial membrane)
   Genes: KQC45093.1
   Note: Reaction included by getModelFromHomology

377. CL (1-18:0, 2-16:1, 3-18:0, 4-16:1) phospholipase (1-position), mitochondrial membrane, EC 3.5.1.-
   H2O + cardiolipin (1-18:0, 2-16:1, 3-18:0, 4-16:1) → H+ + monolysocardiolipin (2-16:1, 3-18:0, 4-16:1) + stearate  (mitochondrial membrane)
   Genes: KQC43780.1
   Note: Reaction included by getModelFromHomology

378. CL (1-18:0, 2-16:1, 3-18:0, 4-16:1) phospholipase (3-position), mitochondrial membrane, EC 3.5.1.-
   H2O + cardiolipin (1-18:0, 2-16:1, 3-18:0, 4-16:1) → H+ + stearate + monolysocardiolipin (1-18:0, 2-16:1, 4-16:1)  (mitochondrial membrane)
   Genes: KQC43780.1
   Note: Reaction included by getModelFromHomology

379. CL synthase (1-18:1, 2-16:1, 3-18:0, 4-16:1), mitochondrial membrane, EC 2.7.8.41
   CDP-diacylglycerol (1-18:1, 2-16:1) + phosphatidylglycerol (1-18:0, 2-16:1) → H+ + CMP + cardiolipin (1-18:1, 2-16:1, 3-18:0, 4-16:1)  (mitochondrial membrane)
   Genes: KQC45093.1
   Note: Reaction included by getModelFromHomology

380. CL synthase (1-16:0, 2-18:1, 3-18:0, 4-16:1), mitochondrial membrane, EC 2.7.8.41
   CDP-diacylglycerol (1-16:0, 2-18:1) + phosphatidylglycerol (1-18:0, 2-16:1) → H+ + CMP + cardiolipin (1-16:0, 2-18:1, 3-18:0, 4-16:1)  (mitochondrial membrane)
   Genes: KQC45093.1
   Note: Reaction included by getModelFromHomology

381. CL (1-16:0, 2-18:1, 3-18:0, 4-16:1) phospholipase (1-position), mitochondrial membrane, EC 3.5.1.-
   H2O + cardiolipin (1-16:0, 2-18:1, 3-18:0, 4-16:1) → H+ + palmitate + monolysocardiolipin (2-18:1, 3-18:0, 4-16:1)  (mitochondrial membrane)
   Genes: KQC43780.1
   Note: Reaction included by getModelFromHomology

382. CL (1-16:0, 2-18:1, 3-18:0, 4-16:1) phospholipase (3-position), mitochondrial membrane, EC 3.5.1.-
   H2O + cardiolipin (1-16:0, 2-18:1, 3-18:0, 4-16:1) → H+ + stearate + monolysocardiolipin (1-16:0, 2-18:1, 4-16:1)  (mitochondrial membrane)
   Genes: KQC43780.1
   Note: Reaction included by getModelFromHomology

383. CL synthase (1-16:1, 2-18:1, 3-18:0, 4-16:1), mitochondrial membrane, EC 2.7.8.41
   CDP-diacylglycerol (1-16:1, 2-18:1) + phosphatidylglycerol (1-18:0, 2-16:1) → H+ + CMP + cardiolipin (1-16:1, 2-18:1, 3-18:0, 4-16:1)  (mitochondrial membrane)
   Genes: KQC45093.1
   Note: Reaction included by getModelFromHomology

384. PG phospholipase C (1-18:0, 2-16:1), mitochondrial membrane, EC 3.1.4.-
   H2O + phosphatidylglycerol (1-18:0, 2-16:1) → H+ + glycerol 3-phosphate + diglyceride (1-18:0, 2-16:1)  (mitochondrial membrane)
   Genes: KQC40435.1
   Note: Reaction included by getModelFromHomology

385. phosphatidylglycerolphosphate synthase (1-18:1, 2-16:1), mitochondrial membrane, EC 2.7.8.5
   CDP-diacylglycerol (1-18:1, 2-16:1) + glycerol 3-phosphate → H+ + CMP + 3-(3-sn-phosphatidyl)-sn-glycerol 1-phosphate (1-18:1, 2-16:1)  (mitochondrial membrane)
   Genes: KQC45272.1
   Note: Reaction included by getModelFromHomology

386. PGP phosphatase (1-18:1, 2-16:1), mitochondrial membrane, EC 3.1.3.27
   3-(3-sn-phosphatidyl)-sn-glycerol 1-phosphate (1-18:1, 2-16:1) + H2O → phosphate + phosphatidylglycerol (1-18:1, 2-16:1)  (mitochondrial membrane)
   Genes: KQC43474.1
   Note: Reaction included by getModelFromHomology

387. CL synthase (1-16:0, 2-16:1, 3-18:1, 4-16:1), mitochondrial membrane, EC 2.7.8.41
   CDP-diacylglycerol (1-16:0, 2-16:1) + phosphatidylglycerol (1-18:1, 2-16:1) → H+ + CMP + cardiolipin (1-16:0, 2-16:1, 3-18:1, 4-16:1)  (mitochondrial membrane)
   Genes: KQC45093.1
   Note: Reaction included by getModelFromHomology

388. CL synthase (1-16:1, 2-16:1, 3-18:1, 4-16:1), mitochondrial membrane, EC 2.7.8.41
   CDP-diacylglycerol (1-16:1, 2-16:1) + phosphatidylglycerol (1-18:1, 2-16:1) → H+ + CMP + cardiolipin (1-16:1, 2-16:1, 3-18:1, 4-16:1)  (mitochondrial membrane)
   Genes: KQC45093.1
   Note: Reaction included by getModelFromHomology

389. CL synthase (1-18:0, 2-16:1, 3-18:1, 4-16:1), mitochondrial membrane, EC 2.7.8.41
   CDP-diacylglycerol (1-18:0, 2-16:1) + phosphatidylglycerol (1-18:1, 2-16:1) → H+ + CMP + cardiolipin (1-18:0, 2-16:1, 3-18:1, 4-16:1)  (mitochondrial membrane)
   Genes: KQC45093.1
   Note: Reaction included by getModelFromHomology

390. CL synthase (1-18:1, 2-16:1, 3-18:1, 4-16:1), mitochondrial membrane, EC 2.7.8.41
   CDP-diacylglycerol (1-18:1, 2-16:1) + phosphatidylglycerol (1-18:1, 2-16:1) → H+ + CMP + cardiolipin (1-18:1, 2-16:1, 3-18:1, 4-16:1)  (mitochondrial membrane)
   Genes: KQC45093.1
   Note: Reaction included by getModelFromHomology

391. CL synthase (1-16:0, 2-18:1, 3-18:1, 4-16:1), mitochondrial membrane, EC 2.7.8.41
   CDP-diacylglycerol (1-16:0, 2-18:1) + phosphatidylglycerol (1-18:1, 2-16:1) → H+ + CMP + cardiolipin (1-16:0, 2-18:1, 3-18:1, 4-16:1)  (mitochondrial membrane)
   Genes: KQC45093.1
   Note: Reaction included by getModelFromHomology

392. CL synthase (1-16:1, 2-18:1, 3-18:1, 4-16:1), mitochondrial membrane, EC 2.7.8.41
   CDP-diacylglycerol (1-16:1, 2-18:1) + phosphatidylglycerol (1-18:1, 2-16:1) → H+ + CMP + cardiolipin (1-16:1, 2-18:1, 3-18:1, 4-16:1)  (mitochondrial membrane)
   Genes: KQC45093.1
   Note: Reaction included by getModelFromHomology

393. PG phospholipase C (1-18:1, 2-16:1), mitochondrial membrane, EC 3.1.4.-
   H2O + phosphatidylglycerol (1-18:1, 2-16:1) → H+ + glycerol 3-phosphate + diglyceride (1-18:1, 2-16:1)  (mitochondrial membrane)
   Genes: KQC40435.1
   Note: Reaction included by getModelFromHomology

394. phosphatidylglycerolphosphate synthase (1-16:0, 2-18:1), mitochondrial membrane, EC 2.7.8.5
   CDP-diacylglycerol (1-16:0, 2-18:1) + glycerol 3-phosphate → H+ + CMP + 3-(3-sn-phosphatidyl)-sn-glycerol 1-phosphate (1-16:0, 2-18:1)  (mitochondrial membrane)
   Genes: KQC45272.1
   Note: Reaction included by getModelFromHomology

395. PGP phosphatase (1-16:0, 2-18:1), mitochondrial membrane, EC 3.1.3.27
   3-(3-sn-phosphatidyl)-sn-glycerol 1-phosphate (1-16:0, 2-18:1) + H2O → phosphate + phosphatidylglycerol (1-16:0, 2-18:1)  (mitochondrial membrane)
   Genes: KQC43474.1
   Note: Reaction included by getModelFromHomology

396. CL synthase (1-16:0, 2-16:1, 3-16:0, 4-18:1), mitochondrial membrane, EC 2.7.8.41
   CDP-diacylglycerol (1-16:0, 2-16:1) + phosphatidylglycerol (1-16:0, 2-18:1) → H+ + CMP + cardiolipin (1-16:0, 2-16:1, 3-16:0, 4-18:1)  (mitochondrial membrane)
   Genes: KQC45093.1
   Note: Reaction included by getModelFromHomology

397. CL (1-16:0, 2-16:1, 3-16:0, 4-18:1) phospholipase (1-position), mitochondrial membrane, EC 3.5.1.-
   H2O + cardiolipin (1-16:0, 2-16:1, 3-16:0, 4-18:1) → H+ + palmitate + monolysocardiolipin (2-16:1, 3-16:0, 4-18:1)  (mitochondrial membrane)
   Genes: KQC43780.1
   Note: Reaction included by getModelFromHomology

398. CL (1-16:0, 2-16:1, 3-16:0, 4-18:1) phospholipase (3-position), mitochondrial membrane, EC 3.5.1.-
   H2O + cardiolipin (1-16:0, 2-16:1, 3-16:0, 4-18:1) → H+ + palmitate + monolysocardiolipin (1-16:0, 2-16:1, 4-18:1)  (mitochondrial membrane)
   Genes: KQC43780.1
   Note: Reaction included by getModelFromHomology

399. CL synthase (1-16:1, 2-16:1, 3-16:0, 4-18:1), mitochondrial membrane, EC 2.7.8.41
   CDP-diacylglycerol (1-16:1, 2-16:1) + phosphatidylglycerol (1-16:0, 2-18:1) → H+ + CMP + cardiolipin (1-16:1, 2-16:1, 3-16:0, 4-18:1)  (mitochondrial membrane)
   Genes: KQC45093.1
   Note: Reaction included by getModelFromHomology

400. CL synthase (1-18:0, 2-16:1, 3-16:0, 4-18:1), mitochondrial membrane, EC 2.7.8.41
   CDP-diacylglycerol (1-18:0, 2-16:1) + phosphatidylglycerol (1-16:0, 2-18:1) → H+ + CMP + cardiolipin (1-18:0, 2-16:1, 3-16:0, 4-18:1)  (mitochondrial membrane)
   Genes: KQC45093.1
   Note: Reaction included by getModelFromHomology

401. CL (1-18:0, 2-16:1, 3-16:0, 4-18:1) phospholipase (1-position), mitochondrial membrane, EC 3.5.1.-
   H2O + cardiolipin (1-18:0, 2-16:1, 3-16:0, 4-18:1) → H+ + monolysocardiolipin (2-16:1, 3-16:0, 4-18:1) + stearate  (mitochondrial membrane)
   Genes: KQC43780.1
   Note: Reaction included by getModelFromHomology

402. CL (1-18:0, 2-16:1, 3-16:0, 4-18:1) phospholipase (3-position), mitochondrial membrane, EC 3.5.1.-
   H2O + cardiolipin (1-18:0, 2-16:1, 3-16:0, 4-18:1) → H+ + palmitate + monolysocardiolipin (1-18:0, 2-16:1, 4-18:1)  (mitochondrial membrane)
   Genes: KQC43780.1
   Note: Reaction included by getModelFromHomology

403. CL synthase (1-18:1, 2-16:1, 3-16:0, 4-18:1), mitochondrial membrane, EC 2.7.8.41
   CDP-diacylglycerol (1-18:1, 2-16:1) + phosphatidylglycerol (1-16:0, 2-18:1) → H+ + CMP + cardiolipin (1-18:1, 2-16:1, 3-16:0, 4-18:1)  (mitochondrial membrane)
   Genes: KQC45093.1
   Note: Reaction included by getModelFromHomology

404. CL synthase (1-16:0, 2-18:1, 3-16:0, 4-18:1), mitochondrial membrane, EC 2.7.8.41
   CDP-diacylglycerol (1-16:0, 2-18:1) + phosphatidylglycerol (1-16:0, 2-18:1) → H+ + CMP + cardiolipin (1-16:0, 2-18:1, 3-16:0, 4-18:1)  (mitochondrial membrane)
   Genes: KQC45093.1
   Note: Reaction included by getModelFromHomology

405. CL (1-16:0, 2-18:1, 3-16:0, 4-18:1) phospholipase (1-position), mitochondrial membrane, EC 3.5.1.-
   H2O + cardiolipin (1-16:0, 2-18:1, 3-16:0, 4-18:1) → H+ + palmitate + monolysocardiolipin (2-18:1, 3-16:0, 4-18:1)  (mitochondrial membrane)
   Genes: KQC43780.1
   Note: Reaction included by getModelFromHomology

406. CL (1-16:0, 2-18:1, 3-16:0, 4-18:1) phospholipase (3-position), mitochondrial membrane, EC 3.5.1.-
   H2O + cardiolipin (1-16:0, 2-18:1, 3-16:0, 4-18:1) → H+ + palmitate + monolysocardiolipin (1-16:0, 2-18:1, 4-18:1)  (mitochondrial membrane)
   Genes: KQC43780.1
   Note: Reaction included by getModelFromHomology

407. CL synthase (1-16:1, 2-18:1, 3-16:0, 4-18:1), mitochondrial membrane, EC 2.7.8.41
   CDP-diacylglycerol (1-16:1, 2-18:1) + phosphatidylglycerol (1-16:0, 2-18:1) → H+ + CMP + cardiolipin (1-16:1, 2-18:1, 3-16:0, 4-18:1)  (mitochondrial membrane)
   Genes: KQC45093.1
   Note: Reaction included by getModelFromHomology

408. PG phospholipase C (1-16:0, 2-18:1), mitochondrial membrane, EC 3.1.4.-
   H2O + phosphatidylglycerol (1-16:0, 2-18:1) → H+ + glycerol 3-phosphate + diglyceride (1-16:0, 2-18:1)  (mitochondrial membrane)
   Genes: KQC40435.1
   Note: Reaction included by getModelFromHomology

409. phosphatidylglycerolphosphate synthase (1-16:1, 2-18:1), mitochondrial membrane, EC 2.7.8.5
   CDP-diacylglycerol (1-16:1, 2-18:1) + glycerol 3-phosphate → H+ + CMP + 3-(3-sn-phosphatidyl)-sn-glycerol 1-phosphate (1-16:1, 2-18:1)  (mitochondrial membrane)
   Genes: KQC45272.1
   Note: Reaction included by getModelFromHomology

410. PGP phosphatase (1-16:1, 2-18:1), mitochondrial membrane, EC 3.1.3.27
   3-(3-sn-phosphatidyl)-sn-glycerol 1-phosphate (1-16:1, 2-18:1) + H2O → phosphate + phosphatidylglycerol (1-16:1, 2-18:1)  (mitochondrial membrane)
   Genes: KQC43474.1
   Note: Reaction included by getModelFromHomology

411. CL synthase (1-16:0, 2-16:1, 3-16:1, 4-18:1), mitochondrial membrane, EC 2.7.8.41
   CDP-diacylglycerol (1-16:0, 2-16:1) + phosphatidylglycerol (1-16:1, 2-18:1) → H+ + CMP + cardiolipin (1-16:0, 2-16:1, 3-16:1, 4-18:1)  (mitochondrial membrane)
   Genes: KQC45093.1
   Note: Reaction included by getModelFromHomology

412. CL synthase (1-16:1, 2-16:1, 3-16:1, 4-18:1), mitochondrial membrane, EC 2.7.8.41
   CDP-diacylglycerol (1-16:1, 2-16:1) + phosphatidylglycerol (1-16:1, 2-18:1) → H+ + CMP + cardiolipin (1-16:1, 2-16:1, 3-16:1, 4-18:1)  (mitochondrial membrane)
   Genes: KQC45093.1
   Note: Reaction included by getModelFromHomology

413. CL synthase (1-18:0, 2-16:1, 3-16:1, 4-18:1), mitochondrial membrane, EC 2.7.8.41
   CDP-diacylglycerol (1-18:0, 2-16:1) + phosphatidylglycerol (1-16:1, 2-18:1) → H+ + CMP + cardiolipin (1-18:0, 2-16:1, 3-16:1, 4-18:1)  (mitochondrial membrane)
   Genes: KQC45093.1
   Note: Reaction included by getModelFromHomology

414. CL synthase (1-18:1, 2-16:1, 3-16:1, 4-18:1), mitochondrial membrane, EC 2.7.8.41
   CDP-diacylglycerol (1-18:1, 2-16:1) + phosphatidylglycerol (1-16:1, 2-18:1) → H+ + CMP + cardiolipin (1-18:1, 2-16:1, 3-16:1, 4-18:1)  (mitochondrial membrane)
   Genes: KQC45093.1
   Note: Reaction included by getModelFromHomology

415. CL synthase (1-16:0, 2-18:1, 3-16:1, 4-18:1), mitochondrial membrane, EC 2.7.8.41
   CDP-diacylglycerol (1-16:0, 2-18:1) + phosphatidylglycerol (1-16:1, 2-18:1) → H+ + CMP + cardiolipin (1-16:0, 2-18:1, 3-16:1, 4-18:1)  (mitochondrial membrane)
   Genes: KQC45093.1
   Note: Reaction included by getModelFromHomology

416. CL synthase (1-16:1, 2-18:1, 3-16:1, 4-18:1), mitochondrial membrane, EC 2.7.8.41
   CDP-diacylglycerol (1-16:1, 2-18:1) + phosphatidylglycerol (1-16:1, 2-18:1) → H+ + CMP + cardiolipin (1-16:1, 2-18:1, 3-16:1, 4-18:1)  (mitochondrial membrane)
   Genes: KQC45093.1
   Note: Reaction included by getModelFromHomology

417. PG phospholipase C (1-16:1, 2-18:1), mitochondrial membrane, EC 3.1.4.-
   H2O + phosphatidylglycerol (1-16:1, 2-18:1) → H+ + glycerol 3-phosphate + diglyceride (1-16:1, 2-18:1)  (mitochondrial membrane)
   Genes: KQC40435.1
   Note: Reaction included by getModelFromHomology

418. CDP-diacylglycerol synthase (1-16:1, 2-16:1), mitochondrial membrane, EC 2.7.7.41
   CTP + H+ + phosphatidate (1-16:1, 2-16:1) ⇌ diphosphate + CDP-diacylglycerol (1-16:1, 2-16:1)  (mitochondrial membrane)
   Genes: KQC45446.1
   Note: Reaction included by getModelFromHomology

419. CDP-diacylglycerol synthase (1-18:0, 2-16:1), mitochondrial membrane, EC 2.7.7.41
   CTP + H+ + phosphatidate (1-18:0, 2-16:1) ⇌ diphosphate + CDP-diacylglycerol (1-18:0, 2-16:1)  (mitochondrial membrane)
   Genes: KQC45446.1
   Note: Reaction included by getModelFromHomology

420. CDP-diacylglycerol synthase (1-18:1, 2-16:1), mitochondrial membrane, EC 2.7.7.41
   CTP + H+ + phosphatidate (1-18:1, 2-16:1) ⇌ diphosphate + CDP-diacylglycerol (1-18:1, 2-16:1)  (mitochondrial membrane)
   Genes: KQC45446.1
   Note: Reaction included by getModelFromHomology

421. CDP-diacylglycerol synthase (1-16:0, 2-18:1), mitochondrial membrane, EC 2.7.7.41
   CTP + H+ + phosphatidate (1-16:0, 2-18:1) ⇌ diphosphate + CDP-diacylglycerol (1-16:0, 2-18:1)  (mitochondrial membrane)
   Genes: KQC45446.1
   Note: Reaction included by getModelFromHomology

422. CDP-diacylglycerol synthase (1-16:1, 2-18:1), mitochondrial membrane, EC 2.7.7.41
   CTP + H+ + phosphatidate (1-16:1, 2-18:1) ⇌ diphosphate + CDP-diacylglycerol (1-16:1, 2-18:1)  (mitochondrial membrane)
   Genes: KQC45446.1
   Note: Reaction included by getModelFromHomology

423. PS decarboxylase (1-16:0, 2-16:1), mitochondrial membrane, EC 4.1.1.65
   H+ + phosphatidyl-L-serine (1-16:0, 2-16:1) → CO2 + phosphatidylethanolamine (1-16:0, 2-16:1)  (mitochondrial membrane)
   Genes: KQC41502.1
   Note: Reaction included by getModelFromHomology

424. PS decarboxylase (1-16:1, 2-16:1), mitochondrial membrane, EC 4.1.1.65
   H+ + phosphatidyl-L-serine (1-16:1, 2-16:1) → CO2 + phosphatidylethanolamine (1-16:1, 2-16:1)  (mitochondrial membrane)
   Genes: KQC41502.1
   Note: Reaction included by getModelFromHomology

425. PS decarboxylase (1-18:0, 2-16:1), mitochondrial membrane, EC 4.1.1.65
   H+ + phosphatidyl-L-serine (1-18:0, 2-16:1) → CO2 + phosphatidylethanolamine (1-18:0, 2-16:1)  (mitochondrial membrane)
   Genes: KQC41502.1
   Note: Reaction included by getModelFromHomology

426. PS decarboxylase (1-18:1, 2-16:1), mitochondrial membrane, EC 4.1.1.65
   H+ + phosphatidyl-L-serine (1-18:1, 2-16:1) → CO2 + phosphatidylethanolamine (1-18:1, 2-16:1)  (mitochondrial membrane)
   Genes: KQC41502.1
   Note: Reaction included by getModelFromHomology

427. PS decarboxylase (1-16:0, 2-18:1), mitochondrial membrane, EC 4.1.1.65
   H+ + phosphatidyl-L-serine (1-16:0, 2-18:1) → CO2 + phosphatidylethanolamine (1-16:0, 2-18:1)  (mitochondrial membrane)
   Genes: KQC41502.1
   Note: Reaction included by getModelFromHomology

428. PS decarboxylase (1-16:1, 2-18:1), mitochondrial membrane, EC 4.1.1.65
   H+ + phosphatidyl-L-serine (1-16:1, 2-18:1) → CO2 + phosphatidylethanolamine (1-16:1, 2-18:1)  (mitochondrial membrane)
   Genes: KQC41502.1
   Note: Reaction included by getModelFromHomology

429. PS decarboxylase (1-18:0, 2-18:1), mitochondrial membrane, EC 4.1.1.65
   H+ + phosphatidyl-L-serine (1-18:0, 2-18:1) → CO2 + phosphatidylethanolamine (1-18:0, 2-18:1)  (mitochondrial membrane)
   Genes: KQC41502.1
   Note: Reaction included by getModelFromHomology

430. PS decarboxylase (1-18:1, 2-18:1), mitochondrial membrane, EC 4.1.1.65
   H+ + phosphatidyl-L-serine (1-18:1, 2-18:1) → CO2 + phosphatidylethanolamine (1-18:1, 2-18:1)  (mitochondrial membrane)
   Genes: KQC41502.1
   Note: Reaction included by getModelFromHomology

431. PS decarboxylase (1-16:0, 2-16:1), Golgi membrane, EC 4.1.1.65
   phosphatidyl-L-serine (1-16:0, 2-16:1) + H+ → CO2 + phosphatidylethanolamine (1-16:0, 2-16:1)  (Golgi membrane)
   Genes: KQC43726.1
   Note: Reaction included by getModelFromHomology

432. PS decarboxylase (1-16:1, 2-16:1), Golgi membrane, EC 4.1.1.65
   H+ + phosphatidyl-L-serine (1-16:1, 2-16:1) → CO2 + phosphatidylethanolamine (1-16:1, 2-16:1)  (Golgi membrane)
   Genes: KQC43726.1
   Note: Reaction included by getModelFromHomology

433. PS decarboxylase (1-18:0, 2-16:1), Golgi membrane, EC 4.1.1.65
   H+ + phosphatidyl-L-serine (1-18:0, 2-16:1) → CO2 + phosphatidylethanolamine (1-18:0, 2-16:1)  (Golgi membrane)
   Genes: KQC43726.1
   Note: Reaction included by getModelFromHomology

434. PS decarboxylase (1-18:1, 2-16:1), Golgi membrane, EC 4.1.1.65
   H+ + phosphatidyl-L-serine (1-18:1, 2-16:1) → CO2 + phosphatidylethanolamine (1-18:1, 2-16:1)  (Golgi membrane)
   Genes: KQC43726.1
   Note: Reaction included by getModelFromHomology

435. PS decarboxylase (1-16:0, 2-18:1), Golgi membrane, EC 4.1.1.65
   H+ + phosphatidyl-L-serine (1-16:0, 2-18:1) → CO2 + phosphatidylethanolamine (1-16:0, 2-18:1)  (Golgi membrane)
   Genes: KQC43726.1
   Note: Reaction included by getModelFromHomology

436. PS decarboxylase (1-16:1, 2-18:1), Golgi membrane, EC 4.1.1.65
   H+ + phosphatidyl-L-serine (1-16:1, 2-18:1) → CO2 + phosphatidylethanolamine (1-16:1, 2-18:1)  (Golgi membrane)
   Genes: KQC43726.1
   Note: Reaction included by getModelFromHomology

437. PS decarboxylase (1-18:0, 2-18:1), Golgi membrane, EC 4.1.1.65
   H+ + phosphatidyl-L-serine (1-18:0, 2-18:1) → CO2 + phosphatidylethanolamine (1-18:0, 2-18:1)  (Golgi membrane)
   Genes: KQC43726.1
   Note: Reaction included by getModelFromHomology

438. PS decarboxylase (1-18:1, 2-18:1), Golgi membrane, EC 4.1.1.65
   H+ + phosphatidyl-L-serine (1-18:1, 2-18:1) → CO2 + phosphatidylethanolamine (1-18:1, 2-18:1)  (Golgi membrane)
   Genes: KQC43726.1
   Note: Reaction included by getModelFromHomology

439. PS decarboxylase (1-16:0, 2-16:1), vacuolar membrane, EC 4.1.1.65
   phosphatidyl-L-serine (1-16:0, 2-16:1) + H+ → CO2 + phosphatidylethanolamine (1-16:0, 2-16:1)  (vacuolar membrane)
   Genes: KQC43726.1
   Note: Reaction included by getModelFromHomology

440. PS decarboxylase (1-16:1, 2-16:1), vacuolar membrane, EC 4.1.1.65
   H+ + phosphatidyl-L-serine (1-16:1, 2-16:1) → CO2 + phosphatidylethanolamine (1-16:1, 2-16:1)  (vacuolar membrane)
   Genes: KQC43726.1
   Note: Reaction included by getModelFromHomology

441. PS decarboxylase (1-18:0, 2-16:1), vacuolar membrane, EC 4.1.1.65
   H+ + phosphatidyl-L-serine (1-18:0, 2-16:1) → CO2 + phosphatidylethanolamine (1-18:0, 2-16:1)  (vacuolar membrane)
   Genes: KQC43726.1
   Note: Reaction included by getModelFromHomology

442. PS decarboxylase (1-18:1, 2-16:1), vacuolar membrane, EC 4.1.1.65
   H+ + phosphatidyl-L-serine (1-18:1, 2-16:1) → CO2 + phosphatidylethanolamine (1-18:1, 2-16:1)  (vacuolar membrane)
   Genes: KQC43726.1
   Note: Reaction included by getModelFromHomology

443. PS decarboxylase (1-16:0, 2-18:1), vacuolar membrane, EC 4.1.1.65
   H+ + phosphatidyl-L-serine (1-16:0, 2-18:1) → CO2 + phosphatidylethanolamine (1-16:0, 2-18:1)  (vacuolar membrane)
   Genes: KQC43726.1
   Note: Reaction included by getModelFromHomology

Subsystem: Glycerophospholipid metabolism